Cardiolipin Biosynthesis CL(i-13:0/20:0/21:0/22:0) (PW247950)

Organism: Homo sapiens
Category: Metabolic

Description
Cardiolipin (CL) is an important component of the inner mitochondrial membrane where it constitutes about 20% of the total lipid composition. It is essential for the optimal function of numerous enzymes that are involved in mitochondrial energy metabolism (Wikipedia). Cardiolipin biosynthesis occurs mainly in the mitochondria, but there also exists an alternative synthesis route for CDP-diacylglycerol that takes place in the endoplasmic reticulum. This second route may supplement this pathway. All membrane-localized enzymes are coloured dark green in the image. First, dihydroxyacetone phosphate (or glycerone phosphate) from glycolysis is used by the cytosolic enzyme glycerol-3-phosphate dehydrogenase [NAD(+)] to synthesize sn-glycerol 3-phosphate. Second, the mitochondrial outer membrane enzyme glycerol-3-phosphate acyltransferase esterifies an acyl-group to the sn-1 position of sn-glycerol 3-phosphate to form 1-acyl-sn-glycerol 3-phosphate (lysophosphatidic acid or LPA). Third, the enzyme 1-acyl-sn-glycerol-3-phosphate acyltransferase converts LPA into phosphatidic acid (PA or 1,2-diacyl-sn-glycerol 3-phosphate) by esterifying an acyl-group to the sn-2 position of the glycerol backbone. PA is then transferred to the inner mitochondrial membrane to continue cardiolipin synthesis. Fourth, magnesium-dependent phosphatidate cytidylyltransferase catalyzes the conversion of PA into CDP-diacylglycerol. Fifth, CDP-diacylglycerol--glycerol-3-phosphate 3-phosphatidyltransferase synthesizes phosphatidylglycerophosphate (PGP). Sixth, phosphatidylglycerophosphatase and protein-tyrosine phosphatase dephosphorylates PGP to form phosphatidylglycerol (PG). Last, cardiolipin synthase catalyzes the synthesis of cardiolipin by transferring a phosphatidyl group from a second CDP-diacylglycerol to PG. It requires a divalent metal cation cofactor.

Reactions among these elements
1. Dihydroxyacetone phosphate + NADH => Glycerol 3-phosphate + NAD; catalysed by Glycerol-3-phosphate dehydrogenase [NAD(+)], cytoplasmic (GPD1)
2. Isotridecanoyl-CoA + Glycerol 3-phosphate => Coenzyme A + LysoPA(i-13:0/0:0); catalysed by Glycerol-3-phosphate acyltransferase (GPAM)

Proteins
Glycerol-3-phosphate dehydrogenase [NAD(+)], cytoplasmic (GPD1, P21695); 1-Acyl-sn-glycerol-3-phosphate acyltransferase epsilon (AGPAT5, Q9NUQ2); Phosphatidate cytidylyltransferase 2 (CDS2, O95674); CDP-diacylglycerol--glycerol-3-phosphate 3-phosphatidyltransferase, mitochondrial (PGS1, Q32NB8); Phosphatidylglycerophosphatase and protein-tyrosine phosphatase 1 (PTPMT1, Q8WUK0); Cardiolipin synthase (CRLS1, Q9UJA2); Glycerol-3-phosphate acyltransferase

Genes in the diagram
GPAM

Metabolites
Coenzyme A; Cytidine monophosphate; Cytidine triphosphate; Dihydroxyacetone phosphate; Eicosanoyl-CoA; Glycerol 3-phosphate; Hydrogen Ion; Isotridecanoyl-CoA; LysoPA(i-13:0/0:0); NAD; NADH; PG(16:0/16:0); Phosphate; Pyrophosphate; Water

References
PMID 16678169, PMID 21173190, PMID 22409430, PMID 18238778